Galactose metabolism - Staphylococcus aureus subsp. aureus SA40 (CA-MRSA)
KEGG pathway saus00052
Organism: Staphylococcus aureus subsp. aureus SA40 (CA-MRSA) (Prokaryotes > Bacteria > Bacilli > Staphylococcus)
Genes are placed on KEGG's reference pathway by orthology. The organism may not use every step.
Class: Metabolism > Carbohydrate metabolism

Galactose degradation, Leloir pathway, galactose => alpha-D-glucose-1P (module M00632, partly present)
(1) D-Galactose <=> alpha-D-Galactose (R10619, EC 5.1.3.3). Catalysed by aldose 1-epimerase: SA40_2084.
(2) alpha-D-Galactose => alpha-D-Galactose 1-phosphate. Reaction R01092. No gene is listed for this step.
(3) alpha-D-Galactose 1-phosphate + UDP-glucose <=> UDP-alpha-D-galactose + D-Glucose 1-phosphate. Reaction R00955. No gene is listed for this step.
(4) UDP-alpha-D-galactose <=> UDP-glucose. UDP-glucose <=> UDP-alpha-D-galactose (R00291, EC 5.1.3.2). Catalysed by UDP-glucose 4-epimerase: SA40_0095.

Further reactions
* D-Tagatose 6-phosphate <=> D-Tagatose 1,6-bisphosphate. D-Tagatose 6-phosphate + ATP <=> D-Tagatose 1,6-bisphosphate + ADP (R03236, EC 2.7.1.11, 2.7.1.144). Catalysed by 6-phosphofructokinase 1: pfkA (SA40_1559); tagatose 6-phosphate kinase: lacC (SA40_1948).
* D-Tagatose 1,6-bisphosphate <=> Glycerone phosphate + D-Glyceraldehyde 3-phosphate (R01069, EC 4.1.2.40). Catalysed by tagatose 1,6-diphosphate aldolase: lacD (SA40_1947).
* D-Tagatose 6-phosphate <=> D-Tagatose 1,6-bisphosphate. CTP + D-Tagatose 6-phosphate <=> CDP + D-Tagatose 1,6-bisphosphate (R03237, EC 2.7.1.11). Catalysed by 6-phosphofructokinase 1: pfkA.
* D-Tagatose 6-phosphate <=> D-Tagatose 1,6-bisphosphate. UTP + D-Tagatose 6-phosphate <=> UDP + D-Tagatose 1,6-bisphosphate (R03238, EC 2.7.1.11). Catalysed by 6-phosphofructokinase 1: pfkA.
* D-Tagatose 6-phosphate <=> D-Tagatose 1,6-bisphosphate. ITP + D-Tagatose 6-phosphate <=> IDP + D-Tagatose 1,6-bisphosphate (R03239, EC 2.7.1.11). Catalysed by 6-phosphofructokinase 1: pfkA.
* Galactitol => Galactitol 1-phosphate. Galactitol + Protein N(pi)-phospho-L-histidine <=> Galactitol 1-phosphate + Protein histidine (R05570, EC 2.7.1.200). Catalysed by galactitol PTS system EIIA component: SA40_0203; galactitol PTS system EIIB component: SA40_0204; galactitol PTS system EIIC component: SA40_0205.
* alpha-D-Glucose <=> alpha-D-Glucose 6-phosphate. ATP + alpha-D-Glucose <=> ADP + alpha-D-Glucose 6-phosphate (R01786, EC 2.7.1.2). Catalysed by glucokinase: glkA (SA40_1418).
* Lactose => Lactose 6'-phosphate. Protein N(pi)-phospho-L-histidine + Lactose <=> Protein histidine + Lactose 6'-phosphate (R04393, EC 2.7.1.207). Catalysed by lactose PTS system EIIA component: lacF (SA40_1946); lactose PTS system EIICB component: lacE (SA40_1945).
* Lactose 6'-phosphate => D-Galactose 6-phosphate. Lactose 6'-phosphate + H2O <=> beta-D-Glucose + D-Galactose 6-phosphate (R03256, EC 3.2.1.85). Catalysed by 6-phospho-beta-galactosidase: lacG (SA40_1944).
* D-Galactose 6-phosphate <=> D-Tagatose 6-phosphate (R03240, EC 5.3.1.26). Catalysed by galactose-6-phosphate isomerase: lacB (SA40_1949), lacA (SA40_1950).
* Sucrose => D-Glucose + D-Fructose. Sucrose + H2O <=> D-Fructose + D-Glucose (R00801, EC 3.2.1.20, 3.2.1.26). Catalysed by alpha-glucosidase: malA (SA40_1379); beta-fructofuranosidase: scrB (SA40_1797).
* Raffinose => Melibiose. Raffinose + H2O <=> Melibiose + D-Fructose (R02410, EC 3.2.1.26). Catalysed by beta-fructofuranosidase: scrB.
* Stachyose => D-Gal alpha 1->6D-Gal alpha 1->6D-Glucose. Stachyose + H2O <=> D-Gal alpha 1->6D-Gal alpha 1->6D-Glucose + D-Fructose (R03635, EC 3.2.1.26). Catalysed by beta-fructofuranosidase: scrB.
* D-Glucose 1-phosphate <=> UDP-glucose. UTP + D-Glucose 1-phosphate <=> Diphosphate + UDP-glucose (R00289, EC 2.7.7.9). Catalysed by UTP--glucose-1-phosphate uridylyltransferase: gtaB (SA40_2248).
* D-Glucose 1-phosphate <=> alpha-D-Glucose 6-phosphate (R00959, EC 5.4.2.2). Catalysed by phosphoglucomutase: SA40_2241.
